Lactobacillus rhamnosus strain Lrh29 (Tjmoutinho/Lactobacillus): Nicotinate and nicotinamide metabolism
Organism: Lacticaseibacillus rhamnosus
10 reactions and 9 genes.
The model file names no subsystems; reactions are grouped by the subsystem or pathway that their identifiers have in BiGG, VMH, KEGG or MetaCyc, so a group may be only a fragment of its pathway.

1. N-Ribosylnicotinamide:orthophosphate ribosyltransferase (rxn01646_c), EC 2.4.2.1
   Phosphate + N-Ribosylnicotinamide ⇌ H+ + Nicotinamide + Ribose 1-phosphate  (cytosol)
   Genes: 47715_._141_._peg_._2016

2. Nicotinamide amidohydrolase (rxn00938_c), EC 3.5.1.19, 3.5.1.4
   H2O + Nicotinamide → NH3 + Niacin  (cytosol)
   Genes: 47715_._141_._peg_._115

3. Nicotinate D-ribonucleoside:orthophosphate ribosyltransferase (rxn01647_c), EC 2.4.2.1
   Phosphate + Nicotinate D-ribonucleoside ⇌ H+ + Niacin + Ribose 1-phosphate  (cytosol)
   Genes: 47715_._141_._peg_._2016

4. Nicotinate D-ribonucleotide:diphosphate phosphoribosyltransferase (rxn01265_c), EC 2.4.2.11
   PPi + Nicotinate ribonucleotide ⇌ PRPP + Niacin  (cytosol)
   Genes: 47715_._141_._peg_._116 or 47715_._141_._peg_._1628

5. Nicotinate-nucleotide:pyrophosphate phosphoribosyltransferase (carboxylating) (rxn02402_c), EC 2.4.2.19
   H+ + PRPP + Quinolinate → CO2 + PPi + Nicotinate ribonucleotide  (cytosol)
   Genes: 47715_._141_._peg_._292

6. ATP:nicotinamide-nucleotide adenylyltransferase (rxn02155_c), EC 2.7.7.1, 2.7.7.18
   ATP + Nicotinate ribonucleotide ⇌ PPi + Deamido-NAD  (cytosol)
   Genes: 47715_._141_._peg_._905 or 47715_._141_._peg_._905

7. deamido-NAD+:ammonia ligase (AMP-forming) (rxn00138_c), EC 6.3.1.5, 6.3.5.1
   ATP + NH3 + Deamido-NAD → NAD + PPi + AMP + 2 H+  (cytosol)
   Genes: 47715_._141_._peg_._1630

8. ATP:N-ribosylnicotinamide 5'-phosphotransferase (rxn01671_c), EC 2.7.1.22
   ATP + N-Ribosylnicotinamide ⇌ ADP + H+ + Nicotinamide ribonucleotide  (cytosol)
   Genes: 47715_._141_._peg_._1290

9. ATP:nicotinamide-nucleotide adenylyltransferase (rxn00105_c), EC 2.7.7.1, 2.7.7.18
   ATP + Nicotinamide ribonucleotide ⇌ NAD + PPi  (cytosol)
   Genes: 47715_._141_._peg_._905

10. ATP:NAD+ 2'-phosphotransferase (rxn00077_c), EC 2.7.1.23
   ATP + NAD ⇌ NADP + ADP + H+  (cytosol)
   Genes: 47715_._141_._peg_._392